AGORA2 Acinetobacter baumannii NIPH 527: Ubiquinone and other terpenoid-quinone biosynthesis
Organism: Acinetobacter baumannii NIPH 527
23 reactions and 11 genes.

- 6-Amino-6-deoxyfutalosine + H2O → Futalosinate + Ammonium in the cytosol. Aminodeoxyfutalosine deaminase, encoded by 1217635.3.2568.peg.
- Futalosinate + H2O → Dehypoxanthine futalosinate + Hypoxanthine in the cytosol. Futalosine hydrolase, encoded by 1217635.3.2568.peg.
- 6-Amino-6-deoxyfutalosine + H2O → Adenine + Dehypoxanthine futalosinate + H+ in the cytosol. Aminodeoxyfutalosine nucleosidase, encoded by 1217635.3.2568.peg.
- 2-Demethylmenaquinone 8 + S-Adenosyl-L-methionine ⇌ S-Adenosyl-L-homocysteine + H+ + Menaquinone 8 in the cytosol. S-adenosylmethione:2-demthylmenaquinone methyltransferase (menaquinone 8), encoded by 1217635.3.2000.peg or 1217635.3.3354.peg.
- S-Adenosyl-L-methionine + 2-Octaprenyl-3-methyl-5-hydroxy-6-methoxy-1,4-benzoquinone ⇌ S-Adenosyl-L-homocysteine + Ubiquinone-8 in the cytosol. 3-demethylubiquinone-9 3-o-methyltransferase (EC 2.1.1.64), encoded by 1217635.3.3663_11.peg or 1217635.3.3663_11.peg.
- chorismate → 4-hydroxybenzoate + Pyruvate in the cytosol. Chorismate pyruvate lyase (EC 4.1.3.40), encoded by 1217635.3.1124_1.peg.
- 4-hydroxybenzoate + all-trans-Octaprenyl diphosphate → 3-Octaprenyl-4-hydroxybenzoate + Diphosphate in the cytosol. Hydroxybenzoate octaprenyltransferase (EC 2.5.1.39), encoded by 1217635.3.1125_4.peg.
- 3-Octaprenyl-4-hydroxybenzoate + H+ → 2-Octaprenylphenol + CO2 in the cytosol. Octaprenyl-hydroxybenzoate decarboxylase (EC 4.1.1.-), encoded by 1217635.3.3351_7.peg.
- 2-Octaprenylphenol + H+ + NADPH + O2 → 2-Octaprenyl-6-hydroxyphenol + H2O + NADP+ in the cytosol. R04987 (EC 1.14.13.-), encoded by 1217635.3.2666.peg.
- 2-Octaprenyl-6-hydroxyphenol + S-Adenosyl-L-methionine → 2-Octaprenyl-6-methoxyphenol + S-Adenosyl-L-homocysteine + H+ in the cytosol. 2-octaprenyl-6-hydroxyphenol methylase (EC 2.1.1.222, 2.1.1.64), encoded by 1217635.3.3663_11.peg or 1217635.3.3663_11.peg.
- 2-Octaprenyl-6-methoxyphenol + O2 → 2-Octaprenyl-6-methoxy-1,4-benzoquinone + H2O in the cytosol. 2-octaprenyl-6-methoxyphenol hydroxylase (EC 1.14.13.-), encoded by 1217635.3.2667.peg.
- 2-Octaprenyl-6-methoxyphenol + 2 ATP + 3 H2O + NAD+ → 2-Octaprenyl-6-methoxy-1,4-benzoquinol + 2 ADP + 3 H+ + NADH + 2 phosphate in the cytosol. 2-octaprenyl-6-methoxyphenol hydroxylase (anaerobic) (EC 1.14.13.-), no gene assigned.
- 2-Octaprenyl-6-methoxy-1,4-benzoquinol + S-Adenosyl-L-methionine → 2-Octaprenyl-3-methyl-6-methoxy- 1,4-benzoquinol + S-Adenosyl-L-homocysteine + H+ in the cytosol. 2-Octaprenyl-6-methoxy-benzoquinol methylase (EC 2.1.1.201), no gene assigned.
- 2-Octaprenyl-3-methyl-6-methoxy- 1,4-benzoquinol + 2 ATP + 3 H2O + NAD+ → 2-Octaprenyl-3-methyl-5-hydroxy-6-methoxy-1,4-benzoquinol + 2 ADP + 3 H+ + NADH + 2 phosphate in the cytosol. 2-Octaprenyl-3-methyl-6-methoxy-1,4-benzoquinol hydroxylase (anaerobic) (EC 1.14.13.-), no gene assigned.
- 2-Octaprenyl-3-methyl-5-hydroxy-6-methoxy-1,4-benzoquinol + S-Adenosyl-L-methionine → S-Adenosyl-L-homocysteine + H+ + Ubiquinol-8 in the cytosol. 3-Dimethylubiquinonol 3-methyltransferase (EC 2.1.1.64), no gene assigned.
- 2-Octaprenylphenol + 2 ATP + 3 H2O + NAD+ → 2-Octaprenyl-6-hydroxyphenol + 2 ADP + 3 H+ + NADH + 2 phosphate in the cytosol. 2-Octaprenylphenol hydroxylase (anaerobic), no gene assigned.
- 2-Oxoglutarate + H+ + Isochorismate ⇌ 2-Succinyl-6-hydroxy-2,4-cyclohexadiene-1-carboxylate + CO2 + Pyruvate in the cytosol. 2 succinyl 6 hydroxy 2 4 cyclohexadiene 1 carboxylate synthase (EC 4.2.99.20, 2.2.1.9), no gene assigned.
- 2-Succinyl-6-hydroxy-2,4-cyclohexadiene-1-carboxylate → H2O + o-Succinylbenzoate in the cytosol. O-succinylbenzoate-CoA synthase (EC 4.2.1.-), encoded by 1217635.3.1415.peg.
- ATP + CoA + o-Succinylbenzoate → AMP + Diphosphate + O-Succinylbenzoyl-CoA in the cytosol. o-succinylbenzoate-CoA ligase (EC 6.2.1.26), no gene assigned.
- O-Succinylbenzoyl-CoA → CoA + 1,4-Dihydroxy-2-naphthoate in the cytosol. naphthoate synthase (EC 4.1.3.36), no gene assigned.
- 1,4-Dihydroxy-2-naphthoate + H+ + all-trans-Octaprenyl diphosphate → 2-Demethylmenaquinol 8 + CO2 + Diphosphate in the cytosol. 1,4-dihydroxy-2-naphthoate octaprenyltransferase (EC 2.5.1.74), no gene assigned.
- 2-Demethylmenaquinol 8 + S-Adenosyl-L-methionine → S-Adenosyl-L-homocysteine + H+ + Menaquinol 8 in the cytosol. S-adenosylmethione:2-demthylmenaquinole methyltransferase (menaquinone 8) (EC 2.1.1.163), no gene assigned.
- chorismate ⇌ Isochorismate in the cytosol. isochorismate synthase (EC 5.4.99.6), encoded by 1217635.3.1103.peg.